Histidine Biosynthesis in Desulfovibrio desulfuricans
Subsystem of Desulfovibrio desulfuricans G20 SEED model (ModelSEED/ProjectNotebooks), a genome-scale metabolic model of Desulfovibrio desulfuricans. It holds 8 reactions and 8 genes.

1. 5-Amino-2-oxopentanoate:2-oxoglutarate aminotransferase (rxn02320), EC 2.6.1.9
   2-Oxoglutarate + L-histidinol-phosphate <=> L-Glutamate + imidazole acetol-phosphate  (cytosol)
   Genes: peg.660

2. L-Histidinol-phosphate phosphohydrolase (rxn02160), EC 3.1.3.15
   H2O + L-histidinol-phosphate => Phosphate + H+ + L-Histidinol  (cytosol)
   Genes: peg.886

3. L-Histidinol:NAD+ oxidoreductase (rxn02159), EC 1.1.1.23
   NAD + L-Histidinol <=> NADH + H+ + L-Histidinal  (cytosol)
   Genes: peg.27

4. L-Histidinal:NAD+ oxidoreductase (rxn00863), EC 1.1.1.23
   H2O + NAD + L-Histidinal <=> NADH + 2 H+ + L-Histidine  (cytosol)
   Genes: peg.27

5. 1-(5-Phospho-D-ribosyl)-ATP:pyrophosphate phosphoribosyl-transferase (rxn00789), EC 2.4.2.17
   ATP + PRPP => PPi + Phosphoribosyl-ATP  (cytosol)
   Genes: peg.2398

6. Imidazole-glycerol-3-phosphate synthase (rxn03135), EC 2.4.2.-
   L-Glutamine + phosphoribulosylformimino-AICAR-phosphate => L-Glutamate + H+ + D-erythro-imidazol-glycerol-phosphate + AICAR  (cytosol)
   Genes: peg.1841 and peg.1842

7. D-erythro-1-(Imidazol-4-yl)glycerol 3-phosphate hydro-lyase (rxn02473), EC 4.2.1.19
   D-erythro-imidazol-glycerol-phosphate => H2O + imidazole acetol-phosphate  (cytosol)
   Genes: peg.674

8. 1-(5-phospho-D-ribosyl)-AMP 1,6-hydrolase (rxn02835), EC 3.5.4.19
   H2O + Phosphoribosyl-AMP <=> phosphoribosylformiminoaicar-phosphate  (cytosol)
   Genes: peg.2399